Steroid hormone biosynthesis in Bacteroides uniformis CL03T12C37
Subsystem of 997890.6 (emmamglass/ProbioticsAndWomensHealth), a genome-scale metabolic model of Bacteroides uniformis CL03T12C37. It holds 3 reactions and 2 genes.
The model file names no subsystems; reactions are grouped by the subsystem or pathway that their identifiers have in BiGG, VMH, KEGG or MetaCyc, so a group may be only a fragment of its pathway.
Gene identifiers with a prefix, such as bip:Bint_1411, appear to be sequence matches in KEGG and can belong to other species.

reaction | equation | compartment | EC | gene rule | PMID
Estrone 3-sulfate sulfohydrolase | Estrone 3-sulfate + H2O → Estrone + Sulfate + H+ | cytosol | 3.1.6.1, 3.1.6.2 | bip:Bint_1411 | -
5alpha-pregnane-3,20-dione:NADP+ 5-oxidoreductase | 5alpha-Pregnane-3,20-dione + NADP ⇌ Progesterone + NADPH + H+ | cytosol | 1.3.1.22, 1.3.1.30 | bun:Bun01g_37690 | -
5alpha-Dihydrodeoxycorticosterone:NADP+ 5-oxidoreductase | DOC + NADPH + H+ ⇌ Allopregnane-21-ol-3,20-dione + NADP | cytosol | 1.3.1.30 | bun:Bun01g_37690 | -